Glycerophospholipid metabolism in Staphylococcus aureus M0455
Subsystem of AGORA2 Staphylococcus aureus M0455, a genome-scale metabolic model of Staphylococcus aureus M0455, version 2.01. It holds 160 reactions and 22 genes.

reaction | equation | compartment | EC | gene rule | PMID
14-methyl-hexa-decanoyl-ACP[acyl-carrier-protein] transferase | 14-methyl-hexa-decanoyl-ACP + CoA ⇌ acyl carrier protein + fa12coa,Anteiso-C17:0 CoA Anteisoheptadecanoyl-CoA | cytosol | 2.3.1.180 | B964_RS07460 | -
2-methylbutanoyl-CoA[acyl-carrier-protein] transferase | 2-methylbutanoyl-CoA(4-) + acyl carrier protein ⇌ 2-methylbutanoyl-ACP,2-methylbutyryl-ACP + CoA | cytosol | 2.3.1.180 | B964_RS07460 | -
12-methyl-tetra-decanoyl-ACP[acyl-carrier-protein] transferase | 12-methyl-tetra-decanoyl-ACP + CoA ⇌ acyl carrier protein + fa4coa,Anteiso-C15:0 CoA Anteisopentadecanoyl-CoA | cytosol | 2.3.1.180 | B964_RS07460 | -
2-methylpropionyl-CoA[acyl-carrier-protein] transferase | acyl carrier protein + isobutyryl-CoA(4-) ⇌ 2-methylpropionyl-ACP,isobutyryl-ACP + CoA | cytosol | 2.3.1.180 | B964_RS07460 | -
14-methyl-pentadecanoyl-ACP[acyl-carrier-protein] transferase | 14-methyl-pentadecanoyl-ACP + CoA ⇌ acyl carrier protein + fa6coa,Iso-C16:0 CoA Isohexadecanoyl-CoA | cytosol | 2.3.1.180 | B964_RS07460 | -
15-methyl-hexa-decanoyl-ACP[acyl-carrier-protein] transferase | 15-methyl-hexa-decanoyl-ACP + CoA ⇌ acyl carrier protein + fa11coa, Iso-C17:0 CoA Isoheptadecanoyl-CoA | cytosol | 2.3.1.180 | B964_RS07460 | -
13-methyl-tetra-decanoyl-ACP[acyl-carrier-protein] transferase | 13-methyl-tetra-decanoyl-ACP + CoA ⇌ acyl carrier protein + fa3coa,Iso-C15:0 CoA Isopentadecanoyl-CoA | cytosol | 2.3.1.180 | B964_RS07460 | -
12-methyl-tridecanoyl-ACP[acyl-carrier-protein] transferase | 12-methyl-tridecanoyl-ACP + CoA ⇌ acyl carrier protein + fa1coa,Iso-C14:0 CoA Isotetradecanoyl-CoA | cytosol | 2.3.1.180 | B964_RS07460 | -
3-methylbutanoyl-CoA[acyl-carrier-protein] transferase | acyl carrier protein + Isovaleryl-CoA ⇌ 3-methylbutanoyl-ACP,isovaleryl-ACP + CoA | cytosol | 2.3.1.180 | B964_RS07460 | -
hexadecanoyl-ACP[acyl-carrier-protein] transferase | CoA + Palmitoyl-ACP (n-C16:0ACP) ⇌ acyl carrier protein + Palmitoyl-CoA (n-C16:0CoA) | cytosol | 2.3.1.180 | B964_RS07460 | -
stearyl-ACP[acyl-carrier-protein] transferase | CoA + Octadecanoyl-ACP (n-C18:0ACP) ⇌ acyl carrier protein + Stearoyl-CoA (n-C18:0CoA) | cytosol | 2.3.1.180 | B964_RS07460 | -
tetradecanoyl-ACP[acyl-carrier-protein] transferase | CoA + Myristoyl-ACP (n-C14:0ACP) ⇌ acyl carrier protein + Tetradecanoyl-CoA (n-C14:0CoA) | cytosol | 2.3.1.180 | B964_RS07460 | -
myristoyl-1-acylglycerol-3-phosphate O-acyltransferase | 1-tetradecanoyl-sn-glycerol 3-phosphate + Tetradecanoyl-CoA (n-C14:0CoA) → CoA + 1,2-ditetradecanoyl-sn-glycerol 3-phosphate | cytosol | 2.3.1.51 | B964_RS09925 | -
CDP-diacylglycerol synthetase (n-C14:0) | CTP + H+ + 1,2-ditetradecanoyl-sn-glycerol 3-phosphate → CDP-1,2-ditetradecanoylglycerol + Diphosphate | cytosol | 2.7.7.41 | B964_RS07615 | -
Phosphatidylglycerol synthase (n-C14:0) | CDP-1,2-ditetradecanoylglycerol + Glycerol 3-phosphate → CMP + H+ + Phosphatidylglycerophosphate (ditetradecanoyl, n-C14:0) | cytosol | 2.7.8.5 | B964_RS07725 | -
stearoyl-1-acylglycerol-3-phosphate O-acyltransferase | 1-octadecanoyl-sn-glycerol 3-phosphate + Stearoyl-CoA (n-C18:0CoA) → CoA + 1,2-dioctadecanoyl-sn-glycerol 3-phosphate | cytosol | 2.3.1.51 | B964_RS09925 | -
CDP-diacylglycerol synthetase (n-C18:0) | CTP + H+ + 1,2-dioctadecanoyl-sn-glycerol 3-phosphate → CDP-1,2-dioctadecanoylglycerol + Diphosphate | cytosol | 2.7.7.41 | B964_RS07615 | -
Phosphatidylglycerol synthase (n-C18:0) | CDP-1,2-dioctadecanoylglycerol + Glycerol 3-phosphate → CMP + H+ + Phosphatidylglycerophosphate (dioctadecanoyl, n-C18:0) | cytosol | 2.7.8.5 | B964_RS07725 | -
phosphatidylglycerol phosphate phosphatase (n-C18:0) | H2O + Phosphatidylglycerophosphate (dioctadecanoyl, n-C18:0) → Phosphatidylglycerol (dioctadecanoyl, n-C18:0) + phosphate | cytosol | 3.1.3.27 | - | -
stearoyl-cardiolipin synthase | 2 Phosphatidylglycerol (dioctadecanoyl, n-C18:0) ⇌ cardiolipin (tetraoctadecanoyl, n-C18:0) + Glycerol | cytosol | 2.7.8.- | B964_RS11470 or B964_RS07905 or B964_RS16605 | -
myristoyl-cardiolipin synthase | 2 Phosphatidylglycerol (ditetradecanoyl, n-C14:0) ⇌ cardiolipin (tetratetradecanoyl, n-C14:0) + Glycerol | cytosol | 2.7.8.- | B964_RS11470 or B964_RS07905 or B964_RS16605 | -
palmitoyl-cardiolipin synthase | 2 Phosphatidylglycerol (dihexadecanoyl, n-C16:0) ⇌ cardiolipin (tetrahexadecanoyl, n-C16:0) + Glycerol | cytosol | 2.7.8.- | B964_RS16605 or B964_RS11470 or B964_RS07905 | -
anteisopentadecanoyl-cardiolipin synthase | 2 Phosphatidylglycerol (12-methyl-tetradecanoyl, anteiso-C15) ⇌ cardiolipin (12-methyl-tetradecanoyl, anteiso-C15) + Glycerol | cytosol | 2.7.8.- | B964_RS16605 or B964_RS07905 or B964_RS11470 | -
anteisoheptadecanoyl-cardiolipin synthase | 2 Phosphatidylglycerol (14-methyl-hexadecanoyl, anteiso-C17) ⇌ cardiolipin (14-methyl-hexadecanoyl, anteiso-C17) + Glycerol | cytosol | 2.7.8.- | B964_RS11470 or B964_RS07905 or B964_RS16605 | -
isotetradecanoyl-cardiolipin synthase | 2 Phosphatidylglycerol (12-methyltridecanoyl, iso-C14) ⇌ cardiolipin (12-methyl-tridecanoyl, iso-C14) + Glycerol | cytosol | 2.7.8.- | B964_RS11470 or B964_RS07905 or B964_RS16605 | -
isopentadecanoyl-cardiolipin synthase | 2 Phosphatidylglycerol (13-methyltetradecanoyl, iso-C15) ⇌ cardiolipin (13-methyl-tetradecanoyl, iso-C15) + Glycerol | cytosol | 2.7.8.- | B964_RS16605 or B964_RS07905 or B964_RS11470 | -
isohexadecanoyl-cardiolipin synthase | 2 Phosphatidylglycerol (14-methylpentadecanoyl, iso-C16) ⇌ cardiolipin (14-methyl-pentadecanoyl, iso-C16) + Glycerol | cytosol | 2.7.8.- | B964_RS16605 or B964_RS07905 or B964_RS11470 | -
isoheptadecanoyl-cardiolipin synthase | 2 Phosphatidylglycerol (15-methyl-hexadecanoyl, iso-C17) ⇌ cardiolipin (15-methyl-hexadecanoyl, iso-C17) + Glycerol | cytosol | 2.7.8.- | B964_RS16605 or B964_RS07905 or B964_RS11470 | -
Glycerol Kinase | ATP + Glycerol → ADP + Glycerol 3-phosphate + H+ | cytosol | 2.7.1.30 | B964_RS07805 | -
glycerol-3-phosphate acyltransferase (C12:0) | Dodecanoyl-ACP (n-C12:0ACP) + Glycerol 3-phosphate → 1-acyl-sn-glycerol 3-phosphate(2-) + acyl carrier protein | cytosol | 2.3.1.15 | B964_RS08075 and B964_RS07455 | -
1-tetradecanoyl-sn-glycerol 3-phosphate O-acyltransferase (n-C12:0) | 1-acyl-sn-glycerol 3-phosphate(2-) + Dodecanoyl-ACP (n-C12:0ACP) → acyl carrier protein + 1,2-didodecanoyl-sn-glycerol 3-phosphate | cytosol | 2.3.1.51 | B964_RS09925 | -
CDP-diacylglycerol synthetase (n-C12:0) | CTP + H+ + 1,2-didodecanoyl-sn-glycerol 3-phosphate → CDP-1,2-didodecanoylglycerol + Diphosphate | cytosol | 2.7.7.41 | B964_RS07615 | -
Phosphatidylglycerol synthase (n-C12:0) | CDP-1,2-didodecanoylglycerol + Glycerol 3-phosphate → CMP + H+ + Phosphatidylglycerophosphate (didodecanoyl, n-C12:0) | cytosol | 2.7.8.5 | B964_RS07725 | -
Lysophospholipase L1 (2-acylglycerophosphotidate, n-C12:0) | 1-acyl-sn-glycerol 3-phosphate(2-) + H2O → laurate + Glycerol 3-phosphate + H+ | cytosol | 3.1.1.5 | B964_RS07815 or B964_RS10105 | -
glycerol-3-phosphate acyltransferase (C14:0) | Glycerol 3-phosphate + Myristoyl-ACP (n-C14:0ACP) → 1-tetradecanoyl-sn-glycerol 3-phosphate + acyl carrier protein | cytosol | 2.3.1.15 | B964_RS08075 and B964_RS07455 | -
1-tetradecanoyl-sn-glycerol 3-phosphate O-acyltransferase (n-C14:0) | 1-tetradecanoyl-sn-glycerol 3-phosphate + Myristoyl-ACP (n-C14:0ACP) → acyl carrier protein + 1,2-ditetradecanoyl-sn-glycerol 3-phosphate | cytosol | 2.3.1.51 | B964_RS09925 | -
Lysophospholipase L1 (2-acylglycerophosphotidate, n-C14:0) | 1-tetradecanoyl-sn-glycerol 3-phosphate + H2O → Glycerol 3-phosphate + H+ + tetradecanoate (n-C14:0) | cytosol | 3.1.1.5 | B964_RS10105 or B964_RS07815 | -
glycerol-3-phosphate acyltransferase (C14:1) | Glycerol 3-phosphate + cis-tetradec-7-enoyl-[acyl-carrier protein] (n-C14:1) → 1-tetradec-7-enoyl-sn-glycerol 3-phosphate + acyl carrier protein | cytosol | 2.3.1.15 | B964_RS07455 and B964_RS08075 | -
1-tetradec-7-enoyl-sn-glycerol 3-phosphate O-acyltransferase (n-C14:1) | 1-tetradec-7-enoyl-sn-glycerol 3-phosphate + cis-tetradec-7-enoyl-[acyl-carrier protein] (n-C14:1) → acyl carrier protein + 1,2-ditetradec-7-enoyl-sn-glycerol 3-phosphate | cytosol | 2.3.1.51 | B964_RS09925 | -
CDP-diacylglycerol synthetase (n-C14:1) | CTP + H+ + 1,2-ditetradec-7-enoyl-sn-glycerol 3-phosphate → CDP-1,2-ditetradec-7-enoylglycerol + Diphosphate | cytosol | 2.7.7.41 | B964_RS07615 | -
Phosphatidylglycerol synthase (n-C14:1) | CDP-1,2-ditetradec-7-enoylglycerol + Glycerol 3-phosphate → CMP + H+ + Phosphatidylglycerophosphate (ditetradec-7-enoyl, n-C14:1) | cytosol | 2.7.8.5 | B964_RS07725 | -
Lysophospholipase L1 (2-acylglycerophosphotidate, n-C14:1) | 1-tetradec-7-enoyl-sn-glycerol 3-phosphate + H2O → Glycerol 3-phosphate + H+ + tetradecenoate (n-C14:1) | cytosol | 3.1.1.5 | B964_RS07815 or B964_RS10105 | -
glycerol-3-phosphate acyltransferase (C16:0) | Glycerol 3-phosphate + Palmitoyl-ACP (n-C16:0ACP) → 1-hexadecanoyl-sn-glycerol 3-phosphate + acyl carrier protein | cytosol | 2.3.1.15 | B964_RS07455 and B964_RS08075 | -
palmitoyl-1-acylglycerol-3-phosphate O-acyltransferase | 1-hexadecanoyl-sn-glycerol 3-phosphate + Palmitoyl-CoA (n-C16:0CoA) → CoA + 1,2-dihexadecanoyl-sn-glycerol 3-phosphate | cytosol | 2.3.1.51 | B964_RS09925 | -
CDP-diacylglycerol synthetase (n-C16:0) | CTP + H+ + 1,2-dihexadecanoyl-sn-glycerol 3-phosphate → CDP-1,2-dihexadecanoylglycerol + Diphosphate | cytosol | 2.7.7.41 | B964_RS07615 | -
Phosphatidylglycerol synthase (n-C16:0) | CDP-1,2-dihexadecanoylglycerol + Glycerol 3-phosphate → CMP + H+ + Phosphatidylglycerophosphate (dihexadecanoyl, n-C16:0) | cytosol | 2.7.8.5 | B964_RS07725 | -
1-hexadecanoyl-sn-glycerol 3-phosphate O-acyltransferase (n-C16:0) | 1-hexadecanoyl-sn-glycerol 3-phosphate + Palmitoyl-ACP (n-C16:0ACP) → acyl carrier protein + 1,2-dihexadecanoyl-sn-glycerol 3-phosphate | cytosol | 2.3.1.51 | B964_RS09925 | -
Lysophospholipase L1 (2-acylglycerophosphotidate, n-C16:0) | 1-hexadecanoyl-sn-glycerol 3-phosphate + H2O → Glycerol 3-phosphate + H+ + Hexadecanoate (n-C16:0) | cytosol | 3.1.1.5 | B964_RS10105 or B964_RS07815 | -
glycerol-3-phosphate acyltransferase (C16:1) | Glycerol 3-phosphate + cis-hexadec-9-enoyl-[acyl-carrier protein] (n-C16:1) → 1-hexadec-9-enoyl-sn-glycerol 3-phosphate + acyl carrier protein | cytosol | 2.3.1.15 | B964_RS07455 and B964_RS08075 | -
1-hexadec-7-enoyl-sn-glycerol 3-phosphate O-acyltransferase (n-C16:1) | 1-hexadec-9-enoyl-sn-glycerol 3-phosphate + cis-hexadec-9-enoyl-[acyl-carrier protein] (n-C16:1) → acyl carrier protein + 1,2-dihexadec-9-enoyl-sn-glycerol 3-phosphate | cytosol | 2.3.1.51 | B964_RS09925 | -
CDP-diacylglycerol synthetase (n-C16:1) | CTP + H+ + 1,2-dihexadec-9-enoyl-sn-glycerol 3-phosphate → CDP-1,2-dihexadec-9-enoylglycerol + Diphosphate | cytosol | 2.7.7.41 | B964_RS07615 | -
Phosphatidylglycerol synthase (n-C16:1) | CDP-1,2-dihexadec-9-enoylglycerol + Glycerol 3-phosphate → CMP + H+ + Phosphatidylglycerophosphate (dihexadec-9-enoyl, n-C16:1) | cytosol | 2.7.8.5 | B964_RS07725 | -
Lysophospholipase L1 (2-acylglycerophosphotidate, n-C16:1) | 1-hexadec-9-enoyl-sn-glycerol 3-phosphate + H2O → Glycerol 3-phosphate + H+ + Hexadecenoate (n-C16:1) | cytosol | 3.1.1.5 | B964_RS10105 or B964_RS07815 | -
glycerol-3-phosphate acyltransferase (C18:0) | Glycerol 3-phosphate + Octadecanoyl-ACP (n-C18:0ACP) → 1-octadecanoyl-sn-glycerol 3-phosphate + acyl carrier protein | cytosol | 2.3.1.15 | B964_RS07455 and B964_RS08075 | -
1-octadecanoyl-sn-glycerol 3-phosphate O-acyltransferase (n-C18:0) | 1-octadecanoyl-sn-glycerol 3-phosphate + Octadecanoyl-ACP (n-C18:0ACP) → acyl carrier protein + 1,2-dioctadecanoyl-sn-glycerol 3-phosphate | cytosol | 2.3.1.51 | B964_RS09925 | -
Phosphatidate phosphatase (n-C18:0) | H2O + 1,2-dioctadecanoyl-sn-glycerol 3-phosphate → 1,2-Diacyl-sn-glycerol (dioctadecanoyl, n-C18:0) + phosphate | cytosol | 3.1.3.4 | - | -
diacylglycerol kinase (n-C18:0) | 1,2-Diacyl-sn-glycerol (dioctadecanoyl, n-C18:0) + ATP → ADP + H+ + 1,2-dioctadecanoyl-sn-glycerol 3-phosphate | cytosol | 2.7.1.107 | B964_RS09120 | -
Lysophospholipase L1 (2-acylglycerophosphotidate, n-C18:0) | 1-octadecanoyl-sn-glycerol 3-phosphate + H2O → Glycerol 3-phosphate + H+ + octadecanoate (n-C18:0) | cytosol | 3.1.1.5 | B964_RS07815 or B964_RS10105 | -
glycerol-3-phosphate acyltransferase (C18:1) | Glycerol 3-phosphate + cis-octadec-11-enoyl-[acyl-carrier protein] (n-C18:1) → 1-octadec-11-enoyl-sn-glycerol 3-phosphate + acyl carrier protein | cytosol | 2.3.1.15 | B964_RS08075 and B964_RS07455 | -
1-octadec-7-enoyl-sn-glycerol 3-phosphate O-acyltransferase (n-C18:1) | 1-octadec-11-enoyl-sn-glycerol 3-phosphate + cis-octadec-11-enoyl-[acyl-carrier protein] (n-C18:1) → acyl carrier protein + 1,2-dioctadec-11-enoyl-sn-glycerol 3-phosphate | cytosol | 2.3.1.51 | B964_RS09925 | -
CDP-diacylglycerol synthetase (n-C18:1) | CTP + H+ + 1,2-dioctadec-11-enoyl-sn-glycerol 3-phosphate → CDP-1,2-dioctadec-11-enoylglycerol + Diphosphate | cytosol | 2.7.7.41 | B964_RS07615 | -
Phosphatidylglycerol synthase (n-C18:1) | CDP-1,2-dioctadec-11-enoylglycerol + Glycerol 3-phosphate → CMP + H+ + Phosphatidylglycerophosphate (dioctadec-11-enoyl, n-C18:1) | cytosol | 2.7.8.5 | B964_RS07725 | -
Lysophospholipase L1 (2-acylglycerophosphotidate, n-C18:1) | 1-octadec-11-enoyl-sn-glycerol 3-phosphate + H2O → Glycerol 3-phosphate + H+ + octadecenoate (n-C18:1) | cytosol | 3.1.1.5 | B964_RS10105 or B964_RS07815 | -
anteisopentadecanoyl-glycerol-3-phosphate O-acyltransferase | fa4coa,Anteiso-C15:0 CoA Anteisopentadecanoyl-CoA + Glycerol 3-phosphate + H+ → 1-anteisopentadecanoyl-sn-glycerol 3-phosphate (12-methyl-tetradecanoyl, anteiso-C15) + CoA | cytosol | 2.3.1.15 | B964_RS07455 and B964_RS08075 | -
anteisopentadecanoyl-1-acylglycerol-3-phosphate O-acyltransferase | 1-anteisopentadecanoyl-sn-glycerol 3-phosphate (12-methyl-tetradecanoyl, anteiso-C15) + fa4coa,Anteiso-C15:0 CoA Anteisopentadecanoyl-CoA → CoA + H+ + 1,2-dianteisopentadecanoyl-sn-glycerol 3-phosphate (12-methyl-tetradecanoyl, anteiso-C15) | cytosol | 2.3.1.51 | B964_RS09925 | -
anteisopentadecanoyl-phosphatidate cytidylyltransferase | CTP + H+ + 1,2-dianteisopentadecanoyl-sn-glycerol 3-phosphate (12-methyl-tetradecanoyl, anteiso-C15) → CDP-1,2-dianteisopentadecanoylglycerol (12-methyl-tetradecanoyl, anteiso-C15) + Diphosphate | cytosol | 2.7.7.41 | B964_RS07615 | -
anteisopentadecanoyl-CDPdiacylglycerolsn-glycerol-3-phosphate 3-phosphatidyltransferase | CDP-1,2-dianteisopentadecanoylglycerol (12-methyl-tetradecanoyl, anteiso-C15) + Glycerol 3-phosphate → CMP + H+ + Phosphatidylglycerophosphate (12-methyl-tetradecanoyl, anteiso-C15) | cytosol | 2.7.8.5 | B964_RS07725 | -
anteisoheptadecanoyl-glycerol-3-phosphate O-acyltransferase | fa12coa,Anteiso-C17:0 CoA Anteisoheptadecanoyl-CoA + Glycerol 3-phosphate → 1-anteisoheptadecanoyl-sn-glycerol 3-phosphate (14-methyl-hexadecanoyl, anteiso-C17) + CoA | cytosol | 2.3.1.15 | B964_RS08075 and B964_RS07455 | -
anteisoheptadecanoyl-1-acylglycerol-3-phosphate O-acyltransferase | 1-anteisoheptadecanoyl-sn-glycerol 3-phosphate (14-methyl-hexadecanoyl, anteiso-C17) + fa12coa,Anteiso-C17:0 CoA Anteisoheptadecanoyl-CoA → CoA + 1,2-dianteisoheptadecanoyl-sn-glycerol 3-phosphate (14-methyl-hexadecanoyl, anteiso-C17) | cytosol | 2.3.1.51 | B964_RS09925 | -
anteisoheptadecanoyl-phosphatidate cytidylyltransferase | CTP + H+ + 1,2-dianteisoheptadecanoyl-sn-glycerol 3-phosphate (14-methyl-hexadecanoyl, anteiso-C17) → CDP-1,2-dianteisoheptadecanoylglycerol (14-methyl-hexadecanoyl, anteiso-C17) + Diphosphate | cytosol | 2.7.7.41 | B964_RS07615 | -
anteisoheptadecanoyl-CDPdiacylglycerolsn-glycerol-3-phosphate 3-phosphatidyltransferase | CDP-1,2-dianteisoheptadecanoylglycerol (14-methyl-hexadecanoyl, anteiso-C17) + Glycerol 3-phosphate → CMP + H+ + Phosphatidylglycerophosphate (14-methyl-hexadecanoyl, anteiso-C17) | cytosol | 2.7.8.5 | B964_RS07725 | -
anteisoheptadecanoyl-Phosphatidylglycerophosphate phosphohydrolase | H2O + Phosphatidylglycerophosphate (14-methyl-hexadecanoyl, anteiso-C17) → Phosphatidylglycerol (14-methyl-hexadecanoyl, anteiso-C17) + phosphate | cytosol | 3.1.3.27 | - | -
anteisoheptadecanoyl-CDPdiacylglycerol-serine O-phosphatidyltransferase | CDP-1,2-dianteisoheptadecanoylglycerol (14-methyl-hexadecanoyl, anteiso-C17) + L-serine → CMP + H+ + Phosphatidylserine (14-methyl-hexadecanoyl, anteiso-C17) | cytosol | 2.7.8.8 | - | -
anteisoheptadecanoyl-phosphatidylserine decarboxylase | H+ + Phosphatidylserine (14-methyl-hexadecanoyl, anteiso-C17) → CO2 + Phosphatidylethanolamine (14-methyl-hexadecanoyl, anteiso-C17) | cytosol | 4.1.1.65 | - | -
anteisoheptadecanoyl-phosphatidic acid phosphatase | H2O + 1,2-dianteisoheptadecanoyl-sn-glycerol 3-phosphate (14-methyl-hexadecanoyl, anteiso-C17) → 1,2-Dianteisoheptadecanoyl-sn-glycerol + phosphate | cytosol | 3.1.3.4 | - | -
anteisoheptadecanoyl-UDP-glucosyltransferase (monoglucosyl) | 1,2-Dianteisoheptadecanoyl-sn-glycerol + UDPglucose ⇌ H+ + Monoglucosyl-1,2 dianteisoheptadecanoylglycerol + UDP | cytosol | - | B964_RS06105 | -
anteisoheptadecanoyl-UDP-glucosyltransferase (diglucosyl) | Monoglucosyl-1,2 dianteisoheptadecanoylglycerol + UDPglucose ⇌ Diglucosyl-1,2 dianteisoheptadecanoylglycerol + H+ + UDP | cytosol | - | B964_RS06105 | -
anteisoheptadecanoyl-Diacylglycerol kinase | 1,2-Dianteisoheptadecanoyl-sn-glycerol + ATP → ADP + H+ + 1,2-dianteisoheptadecanoyl-sn-glycerol 3-phosphate (14-methyl-hexadecanoyl, anteiso-C17) | cytosol | 2.7.1.107 | B964_RS09120 | -
isotetradecanoyl-glycerol-3-phosphate O-acyltransferase | Glycerol 3-phosphate + H+ + fa1coa,Iso-C14:0 CoA Isotetradecanoyl-CoA → 1-isotetradecanoyl-sn-glycerol 3-phosphate (12-methyl-tridecanoyl, iso-C14) + CoA | cytosol | 2.3.1.15 | B964_RS08075 and B964_RS07455 | -
isotetradecanoyl-1-acylglycerol-3-phosphate O-acyltransferase | 1-isotetradecanoyl-sn-glycerol 3-phosphate (12-methyl-tridecanoyl, iso-C14) + fa1coa,Iso-C14:0 CoA Isotetradecanoyl-CoA → CoA + H+ + 1,2-diisotetradecanoyl-sn-glycerol 3-phosphate (12-methyl-tridecanoyl, iso-C14) | cytosol | 2.3.1.51 | B964_RS09925 | -
isotetradecanoyl-phosphatidate cytidylyltransferase | CTP + H+ + 1,2-diisotetradecanoyl-sn-glycerol 3-phosphate (12-methyl-tridecanoyl, iso-C14) → CDP-1,2-diisotetradecanoylglycerol (12-methyl-tridecanoyl, iso-C14) + Diphosphate | cytosol | 2.7.7.41 | B964_RS07615 | -
isotetradecanoyl-CDPdiacylglycerolsn-glycerol-3-phosphate 3-phosphatidyltransferase | CDP-1,2-diisotetradecanoylglycerol (12-methyl-tridecanoyl, iso-C14) + Glycerol 3-phosphate → CMP + H+ + Phosphatidylglycerophosphate (12-methyltridecanoyl, iso-C14) | cytosol | 2.7.8.5 | B964_RS07725 | -
isopentadecanoyl-glycerol-3-phosphate O-acyltransferase | Glycerol 3-phosphate + H+ + fa3coa,Iso-C15:0 CoA Isopentadecanoyl-CoA → 1-isopentadecanoyl-sn-glycerol 3-phosphate (13-methyl-tetradecanoyl, iso-C15) + CoA | cytosol | 2.3.1.15 | B964_RS08075 and B964_RS07455 | -
isopentadecanoyl-1-acylglycerol-3-phosphate O-acyltransferase | 1-isopentadecanoyl-sn-glycerol 3-phosphate (13-methyl-tetradecanoyl, iso-C15) + fa3coa,Iso-C15:0 CoA Isopentadecanoyl-CoA → CoA + H+ + 1,2-diisopentadecanoyl-sn-glycerol 3-phosphate (13-methyl-tetradecanoyl, iso-C15) | cytosol | 2.3.1.51 | B964_RS09925 | -
isopentadecanoyl-phosphatidate cytidylyltransferase | CTP + H+ + 1,2-diisopentadecanoyl-sn-glycerol 3-phosphate (13-methyl-tetradecanoyl, iso-C15) → CDP-1,2-diisopentadecanoylglycerol (13-methyl-tetradecanoyl, iso-C15) + Diphosphate | cytosol | 2.7.7.41 | B964_RS07615 | -
isopentadecanoyl-CDPdiacylglycerolsn-glycerol-3-phosphate 3-phosphatidyltransferase | CDP-1,2-diisopentadecanoylglycerol (13-methyl-tetradecanoyl, iso-C15) + Glycerol 3-phosphate → CMP + H+ + Phosphatidylglycerophosphate (13-methyltetradecanoyl, iso-C15) | cytosol | 2.7.8.5 | B964_RS07725 | -
isohexadecanoyl-glycerol-3-phosphate O-acyltransferase | Glycerol 3-phosphate + H+ + fa6coa,Iso-C16:0 CoA Isohexadecanoyl-CoA → 1-isohexadecanoyl-sn-glycerol 3-phosphate (14-methyl-pentadecanoyl, iso-C16) + CoA | cytosol | 2.3.1.15 | B964_RS07455 and B964_RS08075 | -
isohexadecanoyl-1-acylglycerol-3-phosphate O-acyltransferase | 1-isohexadecanoyl-sn-glycerol 3-phosphate (14-methyl-pentadecanoyl, iso-C16) + fa6coa,Iso-C16:0 CoA Isohexadecanoyl-CoA → CoA + H+ + 1,2-diisohexadecanoyl-sn-glycerol 3-phosphate (14-methyl-pentadecanoyl, iso-C16) | cytosol | 2.3.1.51 | B964_RS09925 | -
isohexadecanoyl-phosphatidate cytidylyltransferase | CTP + H+ + 1,2-diisohexadecanoyl-sn-glycerol 3-phosphate (14-methyl-pentadecanoyl, iso-C16) → CDP-1,2-diisohexadecanoylglycerol (14-methyl-pentadecanoyl, iso-C16) + Diphosphate | cytosol | 2.7.7.41 | B964_RS07615 | -
isohexadecanoyl-CDPdiacylglycerolsn-glycerol-3-phosphate 3-phosphatidyltransferase | CDP-1,2-diisohexadecanoylglycerol (14-methyl-pentadecanoyl, iso-C16) + Glycerol 3-phosphate → CMP + H+ + Phosphatidylglycerophosphate (14-methylpentadecanoyl, iso-C16) | cytosol | 2.7.8.5 | B964_RS07725 | -
isoheptadecanoyl-glycerol-3-phosphate O-acyltransferase | Glycerol 3-phosphate + fa11coa, Iso-C17:0 CoA Isoheptadecanoyl-CoA → 1-isoheptadecanoyl-sn-glycerol 3-phosphate (15-methyl-hexadecanoyl, iso-C17) + CoA | cytosol | 2.3.1.15 | B964_RS07455 and B964_RS08075 | -
isoheptadecanoyl-1-acylglycerol-3-phosphate O-acyltransferase | 1-isoheptadecanoyl-sn-glycerol 3-phosphate (15-methyl-hexadecanoyl, iso-C17) + fa11coa, Iso-C17:0 CoA Isoheptadecanoyl-CoA → CoA + 1,2-diisoheptadecanoyl-sn-glycerol 3-phosphate (15-methyl-hexadecanoyl, iso-C17) | cytosol | 2.3.1.51 | B964_RS09925 | -
isoheptadecanoyl-phosphatidate cytidylyltransferase | CTP + H+ + 1,2-diisoheptadecanoyl-sn-glycerol 3-phosphate (15-methyl-hexadecanoyl, iso-C17) → CDP-1,2-diisoheptadecanoylglycerol (15-methyl-hexadecanoyl, iso-C17) + Diphosphate | cytosol | 2.7.7.41 | B964_RS07615 | -
isoheptadecanoyl-CDPdiacylglycerolsn-glycerol-3-phosphate 3-phosphatidyltransferase | CDP-1,2-diisoheptadecanoylglycerol (15-methyl-hexadecanoyl, iso-C17) + Glycerol 3-phosphate → CMP + H+ + Phosphatidylglycerophosphate (15-methyl-hexadecanoyl, iso-C17) | cytosol | 2.7.8.5 | B964_RS07725 | -
isoheptadecanoyl-Phosphatidylglycerophosphate phosphohydrolase | H2O + Phosphatidylglycerophosphate (15-methyl-hexadecanoyl, iso-C17) → Phosphatidylglycerol (15-methyl-hexadecanoyl, iso-C17) + phosphate | cytosol | 3.1.3.27 | - | -
isoheptadecanoyl-CDPdiacylglycerol-serine O-phosphatidyltransferase | CDP-1,2-diisoheptadecanoylglycerol (15-methyl-hexadecanoyl, iso-C17) + L-serine → CMP + H+ + Phosphatidylserine (15-methyl-hexadecanoyl, iso-C17) | cytosol | 2.7.8.8 | - | -
isoheptadecanoyl-phosphatidylserine decarboxylase | H+ + Phosphatidylserine (15-methyl-hexadecanoyl, iso-C17) → CO2 + Phosphatidylethanolamine (15-methyl-hexadecanoyl, iso-C17) | cytosol | 4.1.1.65 | - | -
isoheptadecanoyl-phosphatidic acid phosphatase | H2O + 1,2-diisoheptadecanoyl-sn-glycerol 3-phosphate (15-methyl-hexadecanoyl, iso-C17) → 1,2-Diisoheptadecanoyl-sn-glycerol + phosphate | cytosol | 3.1.3.4 | - | -
isoheptadecanoyl-Diacylglycerol kinase | 1,2-Diisoheptadecanoyl-sn-glycerol + ATP → ADP + H+ + 1,2-diisoheptadecanoyl-sn-glycerol 3-phosphate (15-methyl-hexadecanoyl, iso-C17) | cytosol | 2.7.1.107 | B964_RS09120 | -
glycerol-3-phosphate cytidylyltransferase | CTP + Glycerol 3-phosphate + H+ → CDPglycerol + Diphosphate | cytosol | 2.7.7.39 | B964_RS04725 | -
Glycerol-3-Phosphate Dehydrogenase (NAD) | Glycerol 3-phosphate + NAD+ ⇌ Dihydroxyacetone phosphate + H+ + NADH | cytosol | 1.1.1.94 | B964_RS08655 | -
Alkaline Phosphatase | Dihydroxyacetone phosphate + H2O → glycerone + phosphate | cytosol | 3.1.3.1 | B964_RS14085 | -
glycerol-3-phosphate dehydrogenase (NADP) | Glycerol 3-phosphate + NADP+ → Dihydroxyacetone phosphate + H+ + NADPH | cytosol | 1.1.1.94 | B964_RS08655 | -
glycerol-3-phosphate dehydrogenase (ubiquinone-8) | Glycerol 3-phosphate + Ubiquinone-8 → Dihydroxyacetone phosphate + Ubiquinol-8 | cytosol | 1.1.99.5 | B964_RS07810 | -
glycerol-3-phosphate dehydrogenase (menaquinone-8) | Glycerol 3-phosphate + Menaquinone 8 → Dihydroxyacetone phosphate + Menaquinol 8 | cytosol | 1.1.99.5 | B964_RS07810 | -
glycerol-3-phosphate dehydrogenase (demethylmenaquinone-8) | 2-Demethylmenaquinone 8 + Glycerol 3-phosphate → 2-Demethylmenaquinol 8 + Dihydroxyacetone phosphate | cytosol | 1.1.99.5 | B964_RS07810 | -
glycerol 3 phosphate dehydrogenase FAD irreversible | FAD + Glycerol 3-phosphate → Dihydroxyacetone phosphate + FADH2 | cytosol | - | B964_RS07810 | -
Phosphatidylserine syntase (n-C18:0) | CDP-1,2-dioctadecanoylglycerol + L-serine → CMP + H+ + phosphatidylserine (dioctadecanoyl, n-C18:0) | cytosol | 2.7.8.8 | - | -
Phosphatidylserine decarboxylase (n-C18:0) | H+ + phosphatidylserine (dioctadecanoyl, n-C18:0) → CO2 + phosphatidylethanolamine (dioctadecanoyl, n-C18:0) | cytosol | 4.1.1.65 | - | -
anteisopentadecanoyl-UDP-glucosyltransferase (monoglucosyl) | 1,2-Dianteisopentadecanoyl-sn-glycerol + UDPglucose ⇌ H+ + Monoglucosyl-1,2 dianteisopentadecanoylglycerol + UDP | cytosol | - | B964_RS06105 | -
anteisopentadecanoyl-UDP-glucosyltransferase (diglucosyl) | Monoglucosyl-1,2 dianteisopentadecanoylglycerol + UDPglucose ⇌ Diglucosyl-1,2 dianteisopentadecanoylglycerol + H+ + UDP | cytosol | - | B964_RS06105 | -
6-carboxyhexanoate-CoA ligase | ATP + CoA + Pimelate → AMP + Pimeloyl-CoA + Diphosphate | cytosol | 6.2.1.14 | - | -
diacylglycerol kinase (n-C12:0) | 1,2-Diacyl-sn-glycerol (didodecanoyl, n-C12:0) + ATP → ADP + H+ + 1,2-didodecanoyl-sn-glycerol 3-phosphate | cytosol | 2.7.1.107 | B964_RS09120 | -
diacylglycerol kinase (n-C14:0) | 1,2-Diacyl-sn-glycerol (ditetradecanoyl, n-C14:0) + ATP → ADP + H+ + 1,2-ditetradecanoyl-sn-glycerol 3-phosphate | cytosol | 2.7.1.107 | B964_RS09120 | -
diacylglycerol kinase (n-C14:1) | 1,2-Diacyl-sn-glycerol (ditetradec-7-enoyl, n-C14:1) + ATP → ADP + H+ + 1,2-ditetradec-7-enoyl-sn-glycerol 3-phosphate | cytosol | 2.7.1.107 | B964_RS09120 | -
diacylglycerol kinase (n-C16:0) | 1,2-Diacyl-sn-glycerol (dihexadecanoyl, n-C16:0) + ATP → ADP + H+ + 1,2-dihexadecanoyl-sn-glycerol 3-phosphate | cytosol | 2.7.1.107 | B964_RS09120 | -
diacylglycerol kinase (n-C16:1) | 1,2-Diacyl-sn-glycerol (dihexadec-9-enoyl, n-C16:1) + ATP → ADP + H+ + 1,2-dihexadec-9-enoyl-sn-glycerol 3-phosphate | cytosol | 2.7.1.107 | B964_RS09120 | -
diacylglycerol kinase (n-C18:1) | 1,2-Diacyl-sn-glycerol (dioctadec-11-enoyl, n-C18:1) + ATP → ADP + H+ + 1,2-dioctadec-11-enoyl-sn-glycerol 3-phosphate | cytosol | 2.7.1.107 | B964_RS09120 | -
Glycerophosphodiester Phosphodiesterase (Glycerophosphocholine) | sn-Glycero-3-phosphocholine + H2O → Choline + Glycerol 3-phosphate + H+ | cytosol | 3.1.4.2, 3.1.4.46 | B964_RS06605 or (B964_RS15345 or B964_RS05835 or B964_RS09895) | -
anteisopentadecanoyl-Diacylglycerol kinase | 1,2-Dianteisopentadecanoyl-sn-glycerol + ATP → ADP + H+ + 1,2-dianteisopentadecanoyl-sn-glycerol 3-phosphate (12-methyl-tetradecanoyl, anteiso-C15) | cytosol | 2.7.1.107 | B964_RS09120 | -
isohexadecanoyl-Diacylglycerol kinase | 1,2-Diisohexadecanoyl-sn-glycerol + ATP → ADP + H+ + 1,2-diisohexadecanoyl-sn-glycerol 3-phosphate (14-methyl-pentadecanoyl, iso-C16) | cytosol | 2.7.1.107 | B964_RS09120 | -
isopentadecanoyl-Diacylglycerol kinase | 1,2-Diisopentadecanoyl-sn-glycerol + ATP → ADP + H+ + 1,2-diisopentadecanoyl-sn-glycerol 3-phosphate (13-methyl-tetradecanoyl, iso-C15) | cytosol | 2.7.1.107 | B964_RS09120 | -
isotetradecanoyl-Diacylglycerol kinase | 1,2-Diisotetradecanoyl-sn-glycerol + ATP → ADP + H+ + 1,2-diisotetradecanoyl-sn-glycerol 3-phosphate (12-methyl-tridecanoyl, iso-C14) | cytosol | 2.7.1.107 | B964_RS09120 | -
Lysophospholipase L1 (2-acylglycerophosphoethanolamine, n-C12:0) | 1-Acyl-sn-glycero-3-phosphoethanolamine (n-C12:0) + H2O → laurate + sn-Glycero-3-phosphoethanolamine + H+ | cytosol | 3.1.1.5 | B964_RS07815 or B964_RS10105 | -
Glycerophosphodiester phosphodiesterase (Glycerophosphoethanolamine) | sn-Glycero-3-phosphoethanolamine + H2O → Ethanolamine + Glycerol 3-phosphate + H+ | cytosol | 3.1.4.46 | B964_RS06605 or (B964_RS09895 or B964_RS05835 or B964_RS15345) | -
Lysophospholipase L1 (2-acylglycerophosphoethanolamine, n-C14:0) | 1-Acyl-sn-glycero-3-phosphoethanolamine (n-C14:0) + H2O → sn-Glycero-3-phosphoethanolamine + H+ + tetradecanoate (n-C14:0) | cytosol | 3.1.1.5 | B964_RS07815 or B964_RS10105 | -
Lysophospholipase L1 (2-acylglycerophosphoethanolamine, n-C14:1) | 1-Acyl-sn-glycero-3-phosphoethanolamine (n-C14:1) + H2O → sn-Glycero-3-phosphoethanolamine + H+ + tetradecenoate (n-C14:1) | cytosol | 3.1.1.5 | B964_RS07815 or B964_RS10105 | -
Lysophospholipase L1 (2-acylglycerophosphoethanolamine, n-C16:0) | 1-Acyl-sn-glycero-3-phosphoethanolamine (n-C16:0) + H2O → sn-Glycero-3-phosphoethanolamine + H+ + Hexadecanoate (n-C16:0) | cytosol | 3.1.1.5 | B964_RS07815 or B964_RS10105 | -
Lysophospholipase L1 (2-acylglycerophosphoethanolamine, n-C16:1) | 1-Acyl-sn-glycero-3-phosphoethanolamine (n-C16:1) + H2O → sn-Glycero-3-phosphoethanolamine + H+ + Hexadecenoate (n-C16:1) | cytosol | 3.1.1.5 | B964_RS10105 or B964_RS07815 | -
Lysophospholipase L1 (2-acylglycerophosphoethanolamine, n-C18:0) | 1-Acyl-sn-glycero-3-phosphoethanolamine (n-C18:0) + H2O → sn-Glycero-3-phosphoethanolamine + H+ + octadecanoate (n-C18:0) | cytosol | 3.1.1.5 | B964_RS07815 or B964_RS10105 | -
Lysophospholipase L1 (2-acylglycerophosphoethanolamine, n-C18:1) | 1-Acyl-sn-glycero-3-phosphoethanolamine (n-C18:1) + H2O → sn-Glycero-3-phosphoethanolamine + H+ + octadecenoate (n-C18:1) | cytosol | 3.1.1.5 | B964_RS07815 or B964_RS10105 | -
Lysophospholipase L1 (2-acylglycerophosphoglycerol, n-C12:0) | 1-Acyl-sn-glycero-3-phosphoglycerol (n-C12:0) + H2O → laurate + Glycerophosphoglycerol + H+ | cytosol | 3.1.1.5 | B964_RS10105 or B964_RS07815 | -
Glycerophosphodiester phosphodiesterase (Glycerophosphoglycerol) | Glycerophosphoglycerol + H2O → Glycerol 3-phosphate + Glycerol + H+ | cytosol | 3.1.4.46 | B964_RS06605 or (B964_RS15345 or B964_RS09895 or B964_RS05835) | -
Lysophospholipase L1 (2-acylglycerophosphoglycerol, n-C14:0) | 1-Acyl-sn-glycero-3-phosphoglycerol (n-C14:0) + H2O → Glycerophosphoglycerol + H+ + tetradecanoate (n-C14:0) | cytosol | 3.1.1.5 | B964_RS07815 or B964_RS10105 | -
Lysophospholipase L1 (2-acylglycerophosphoglycerol, n-C14:1) | 1-Acyl-sn-glycero-3-phosphoglycerol (n-C14:1) + H2O → Glycerophosphoglycerol + H+ + tetradecenoate (n-C14:1) | cytosol | 3.1.1.5 | B964_RS07815 or B964_RS10105 | -
Lysophospholipase L1 (2-acylglycerophosphoglycerol, n-C16:0) | 1-Acyl-sn-glycero-3-phosphoglycerol (n-C16:0) + H2O → Glycerophosphoglycerol + H+ + Hexadecanoate (n-C16:0) | cytosol | 3.1.1.5 | B964_RS07815 or B964_RS10105 | -
Lysophospholipase L1 (2-acylglycerophosphoglycerol, n-C16:1) | 1-Acyl-sn-glycero-3-phosphoglycerol (n-C16:1) + H2O → Glycerophosphoglycerol + H+ + Hexadecenoate (n-C16:1) | cytosol | 3.1.1.5 | B964_RS07815 or B964_RS10105 | -
Lysophospholipase L1 (2-acylglycerophosphoglycerol, n-C18:0) | 1-Acyl-sn-glycero-3-phosphoglycerol (n-C18:0) + H2O → Glycerophosphoglycerol + H+ + octadecanoate (n-C18:0) | cytosol | 3.1.1.5 | B964_RS07815 or B964_RS10105 | -
Lysophospholipase L1 (2-acylglycerophosphoglycerol, n-C18:1) | 1-Acyl-sn-glycero-3-phosphoglycerol (n-C18:1) + H2O → Glycerophosphoglycerol + H+ + octadecenoate (n-C18:1) | cytosol | 3.1.1.5 | B964_RS07815 or B964_RS10105 | -
Lysophospholipase L2 (2-acylglycerophosphotidate, n-C12:0) | 2-dodecanoyl-sn-glycerol 3-phosphate + H2O → laurate + Glycerol 3-phosphate + 2 H+ | cytosol | 3.1.1.5 | B964_RS10105 or B964_RS07815 | -
Lysophospholipase L2 (2-acylglycerophosphotidate, n-C14:0) | 2-tetradecanoyl-sn-glycerol 3-phosphate + H2O → Glycerol 3-phosphate + 2 H+ + tetradecanoate (n-C14:0) | cytosol | 3.1.1.5 | B964_RS07815 or B964_RS10105 | -
Lysophospholipase L2 (2-acylglycerophosphotidate, n-C14:1) | 2-tetradec-7-enoyl-sn-glycerol 3-phosphate + H2O → Glycerol 3-phosphate + 2 H+ + tetradecenoate (n-C14:1) | cytosol | 3.1.1.5 | B964_RS07815 or B964_RS10105 | -
Lysophospholipase L2 (2-acylglycerophosphotidate, n-C16:0) | 2-hexadecanoyl-sn-glycerol 3-phosphate + H2O → Glycerol 3-phosphate + 2 H+ + Hexadecanoate (n-C16:0) | cytosol | 3.1.1.5 | B964_RS10105 or B964_RS07815 | -
Lysophospholipase L2 (2-acylglycerophosphotidate, n-C16:1) | 2-hexadec-9-enoyl-sn-glycerol 3-phosphate + H2O → Glycerol 3-phosphate + 2 H+ + Hexadecenoate (n-C16:1) | cytosol | 3.1.1.5 | B964_RS10105 or B964_RS07815 | -
Lysophospholipase L2 (2-acylglycerophosphotidate, n-C18:0) | 2-octadecanoyl-sn-glycerol 3-phosphate + H2O → Glycerol 3-phosphate + 2 H+ + octadecanoate (n-C18:0) | cytosol | 3.1.1.5 | B964_RS07815 or B964_RS10105 | -
Lysophospholipase L2 (2-acylglycerophosphotidate, n-C18:1) | 2-octadec-11-enoyl-sn-glycerol 3-phosphate + H2O → Glycerol 3-phosphate + 2 H+ + octadecenoate (n-C18:1) | cytosol | 3.1.1.5 | B964_RS07815 or B964_RS10105 | -
Lysophospholipase L2 (2-acylglycerophosphoethanolamine, n-C12:0) | 2-Acyl-sn-glycero-3-phosphoethanolamine (n-C12:0) + H2O → laurate + sn-Glycero-3-phosphoethanolamine + H+ | cytosol | 3.1.1.5 | B964_RS10105 or B964_RS07815 | -
Lysophospholipase L2 (2-acylglycerophosphoethanolamine, n-C14:0) | 2-Acyl-sn-glycero-3-phosphoethanolamine (n-C14:0) + H2O → sn-Glycero-3-phosphoethanolamine + H+ + tetradecanoate (n-C14:0) | cytosol | 3.1.1.5 | B964_RS07815 or B964_RS10105 | -
Lysophospholipase L2 (2-acylglycerophosphoethanolamine, n-C14:1) | 2-Acyl-sn-glycero-3-phosphoethanolamine (n-C14:1) + H2O → sn-Glycero-3-phosphoethanolamine + H+ + tetradecenoate (n-C14:1) | cytosol | 3.1.1.5 | B964_RS07815 or B964_RS10105 | -
Lysophospholipase L2 (2-acylglycerophosphoethanolamine, n-C16:0) | 2-Acyl-sn-glycero-3-phosphoethanolamine (n-C16:0) + H2O → sn-Glycero-3-phosphoethanolamine + H+ + Hexadecanoate (n-C16:0) | cytosol | 3.1.1.5 | B964_RS10105 or B964_RS07815 | -
Lysophospholipase L2 (2-acylglycerophosphoethanolamine, n-C16:1) | 2-Acyl-sn-glycero-3-phosphoethanolamine (n-C16:1) + H2O → sn-Glycero-3-phosphoethanolamine + H+ + Hexadecenoate (n-C16:1) | cytosol | 3.1.1.5 | B964_RS10105 or B964_RS07815 | -
Lysophospholipase L2 (2-acylglycerophosphoethanolamine, n-C18:0) | 2-Acyl-sn-glycero-3-phosphoethanolamine (n-C18:0) + H2O → sn-Glycero-3-phosphoethanolamine + H+ + octadecanoate (n-C18:0) | cytosol | 3.1.1.5 | B964_RS10105 or B964_RS07815 | -
Lysophospholipase L2 (2-acylglycerophosphoethanolamine, n-C18:1) | 2-Acyl-sn-glycero-3-phosphoethanolamine (n-C18:1) + H2O → sn-Glycero-3-phosphoethanolamine + H+ + octadecenoate (n-C18:1) | cytosol | 3.1.1.5 | B964_RS07815 or B964_RS10105 | -
Lysophospholipase L2 (2-acylglycerophosphoglycerol, n-C12:0) | 2-Acyl-sn-glycero-3-phosphoglycerol (n-C12:0) + H2O → laurate + Glycerophosphoglycerol + H+ | cytosol | 3.1.1.5 | B964_RS10105 or B964_RS07815 | -
Lysophospholipase L2 (2-acylglycerophosphoglycerol, n-C14:0) | 2-Acyl-sn-glycero-3-phosphoglycerol (n-C14:0) + H2O → Glycerophosphoglycerol + H+ + tetradecanoate (n-C14:0) | cytosol | 3.1.1.5 | B964_RS10105 or B964_RS07815 | -
Lysophospholipase L2 (2-acylglycerophosphoglycerol, n-C14:1) | 2-Acyl-sn-glycero-3-phosphoglycerol (n-C14:1) + H2O → Glycerophosphoglycerol + H+ + tetradecenoate (n-C14:1) | cytosol | 3.1.1.5 | B964_RS07815 or B964_RS10105 | -
Lysophospholipase L2 (2-acylglycerophosphoglycerol, n-C16:0) | 2-Acyl-sn-glycero-3-phosphoglycerol (n-C16:0) + H2O → Glycerophosphoglycerol + H+ + Hexadecanoate (n-C16:0) | cytosol | 3.1.1.5 | B964_RS07815 or B964_RS10105 | -
Lysophospholipase L2 (2-acylglycerophosphoglycerol, n-C16:1) | 2-Acyl-sn-glycero-3-phosphoglycerol (n-C16:1) + H2O → Glycerophosphoglycerol + H+ + Hexadecenoate (n-C16:1) | cytosol | 3.1.1.5 | B964_RS10105 or B964_RS07815 | -
Lysophospholipase L2 (2-acylglycerophosphoglycerol, n-C18:0) | 2-Acyl-sn-glycero-3-phosphoglycerol (n-C18:0) + H2O → Glycerophosphoglycerol + H+ + octadecanoate (n-C18:0) | cytosol | 3.1.1.5 | B964_RS10105 or B964_RS07815 | -
Lysophospholipase L2 (2-acylglycerophosphoglycerol, n-C18:1) | 2-Acyl-sn-glycero-3-phosphoglycerol (n-C18:1) + H2O → Glycerophosphoglycerol + H+ + octadecenoate (n-C18:1) | cytosol | 3.1.1.5 | B964_RS07815 or B964_RS10105 | -

Genes: B964_RS07460, B964_RS09925, B964_RS06105, B964_RS14085, B964_RS11470, B964_RS07905, B964_RS16605, B964_RS09120, B964_RS07615, B964_RS08075, B964_RS07455, B964_RS04725, B964_RS08655, B964_RS07810, B964_RS07805, B964_RS06605, B964_RS15345, B964_RS05835, B964_RS09895, B964_RS07815, B964_RS10105, B964_RS07725